Cardiolipin Biosynthesis CL(a-13:0/a-25:0/i-24:0/i-20:0) (SMP0045254, PW046158)

Organism: Homo sapiens
Category: Disease

Summary:
Cardiolipin (CL) is an important component of the inner mitochondrial membrane where it constitutes about 20% of the total lipid composition. It is essential for the optimal function of numerous enzymes that are involved in mitochondrial energy metabolism. (Wikipedia) Cardiolipin biosynthesis occurs mainly in the mitochondria, but there also exists an alternative synthesis route for CDP-diacylglycerol that takes place in the endoplasmic reticulum. This second route may supplement this pathway. All membrane-localized enzymes are coloured dark green in the image. First, dihydroxyacetone phosphate (or glycerone phosphate) from glycolysis is used by the cytosolic enzyme glycerol-3-phosphate dehydrogenase [NAD(+)] to synthesize sn-glycerol 3-phosphate. Second, the mitochondrial outer membrane enzyme glycerol-3-phosphate acyltransferase esterifies an acyl-group to the sn-1 position of sn-glycerol 3-phosphate to form 1-acyl-sn-glycerol 3-phosphate (lysophosphatidic acid or LPA). Third, the enzyme 1-acyl-sn-glycerol-3-phosphate acyltransferase converts LPA into phosphatidic acid (PA or 1,2-diacyl-sn-glycerol 3-phosphate) by esterifying an acyl-group to the sn-2 position of the glycerol backbone. PA is then transferred to the inner mitochondrial membrane to continue cardiolipin synthesis. Fourth, magnesium-dependent phosphatidate cytidylyltransferase catalyzes the conversion of PA into CDP-diacylglycerol. Fifth, CDP-diacylglycerol--glycerol-3-phosphate 3-phosphatidyltransferase synthesizes phosphatidylglycerophosphate (PGP). Sixth, phosphatidylglycerophosphatase and protein-tyrosine phosphatase dephosphorylates PGP to form phosphatidylglycerol (PG). Last, cardiolipin synthase catalyzes the synthesis of cardiolipin by transferring a phosphatidyl group from a second CDP-diacylglycerol to PG. It requires a divalent metal cation cofactor. Newly synthesized cardiolipins undergo remodeling, a process carried out by the enzyme tafazzin. A mutated tafazzin gene disrupts this post-synthetic remodeling and causes Barth syndrome (BTHS), an X-linked human disease (PMID: 16973164). BTHS patients seem to lack acyl specificity and consequently, many potential cardiolipin species can exist (PMID: 16226238).

Reactions and transport:
1. NADH + Dihydroxyacetone phosphate + Hydrogen Ion => NAD + Glycerol 3-phosphate; catalyst: Glycerol-3-phosphate dehydrogenase [NAD(+)], cytoplasmic (GPD1)
2. Anteisotridecanoyl-CoA + Glycerol 3-phosphate => Coenzyme A + LPA(a-13:0/0:0); catalyst: Glycerol-3-phosphate acyltransferase 1, mitochondrial (GPAM)
3. Anteisopentacosanoyl-CoA + LPA(a-13:0/0:0) => Coenzyme A + PA(a-13:0/a-25:0); catalyst: 1-acyl-sn-glycerol-3-phosphate acyltransferase epsilon (AGPAT5)
4. Cytidine triphosphate + PA(a-13:0/a-25:0) => CDP-DG(a-13:0/a-25:0) + Pyrophosphate; catalyst: Phosphatidate cytidylyltransferase 2 (CDS2); EC 2.7.7.41
5. CDP-DG(a-13:0/a-25:0) + Glycerol 3-phosphate => PGP(a-13:0/a-25:0) + Cytidine monophosphate; catalyst: CDP-diacylglycerol--glycerol-3-phosphate 3-phosphatidyltransferase, mitochondrial (PGS1); EC 2.7.8.5
6. PGP(a-13:0/a-25:0) + Water => PG(a-13:0/a-25:0) + Phosphate; catalyst: Phosphatidylglycerophosphatase and protein-tyrosine phosphatase 1 (PTPMT1)
7. CDP-DG(i-24:0/i-20:0) + PG(a-13:0/a-25:0) => Cytidine monophosphate + CL(a-13:0/a-25:0/i-24:0/i-20:0); catalyst: Cardiolipin synthase (CRLS1)

Linked pathways:
Glycolysis via Dihydroxyacetone phosphate

Proteins:
Phosphatidate cytidylyltransferase 2 (CDS2, O95674); Cardiolipin synthase (CRLS1, Q9UJA2); CDP-diacylglycerol--glycerol-3-phosphate 3-phosphatidyltransferase, mitochondrial (PGS1, Q32NB8); Glycerol-3-phosphate acyltransferase 1, mitochondrial (GPAM, Q9HCL2); Glycerol-3-phosphate dehydrogenase [NAD(+)], cytoplasmic (GPD1, P21695); Phosphatidylglycerophosphatase and protein-tyrosine phosphatase 1 (PTPMT1, Q8WUK0); 1-acyl-sn-glycerol-3-phosphate acyltransferase epsilon (AGPAT5, Q9NUQ2)

Metabolites:
Anteisopentacosanoyl-CoA; Anteisotridecanoyl-CoA; CDP-DG(a-13:0/a-25:0); CDP-DG(i-24:0/i-20:0); CL(a-13:0/a-25:0/i-24:0/i-20:0); Coenzyme A; Cytidine monophosphate; Cytidine triphosphate; Dihydroxyacetone phosphate; Glycerol 3-phosphate; Hydrogen Ion; LPA(a-13:0/0:0); NAD; NADH; PA(a-13:0/a-25:0); PG(a-13:0/a-25:0); PGP(a-13:0/a-25:0); Phosphate; Pyrophosphate; Water

References:
PMID 16678169, PMID 21173190, PMID 22409430, PMID 18238778, PMID 16460752, PMID 24549054, PMID 7772607, PMID 14702039, PMID 17974005